One subsystem of ModelinRefCondition_thmpp (SystemsBioinformatics/cbmpy), a genome-scale metabolic model of an organism or community that the file does not name: 24 reactions.
The model file names no subsystems; reactions are grouped by the subsystem or pathway that their identifiers have in BiGG, VMH, KEGG or MetaCyc, so a group may be only a fragment of its pathway.

- cis-hexadec-9-enoyl-[acyl-carrier protein] (n-C16_1) + Glycerol 3-phosphate => acyl carrier protein + 1-hexadec-9-enoyl-sn-glycerol 3-phosphate in the cytosol. glycerol-3-phosphate acyltransferase (C16_1) (EC 2.3.1.15), no gene assigned.
- cis-hexadec-9-enoyl-[acyl-carrier protein] (n-C16_1) + 1-hexadec-9-enoyl-sn-glycerol 3-phosphate => acyl carrier protein + 1,2-dihexadec-9-enoyl-sn-glycerol 3-phosphate in the cytosol. 1-hexadec-7-enoyl-sn-glycerol 3-phosphate O-acyltransferase (n-C16_1) (EC 2.3.1.51), no gene assigned.
- H2O + 1,2-dihexadec-9-enoyl-sn-glycerol 3-phosphate => Phosphate + 1,2-Diacyl-sn-glycerol (dihexadec-9-enoyl, n-C16_1) in the cytosol. Phosphatidate phosphatase (n-C16_1), no gene assigned.
- H+ + 1,2-dihexadec-9-enoyl-sn-glycerol 3-phosphate + CTP => Diphosphate + CDP-1,2-dihexadec-9-enoylglycerol in the cytosol. CDP-diacylglycerol synthetase (n-C16_1) (EC 2.7.7.41), no gene assigned.
- CDP-1,2-dihexadec-9-enoylglycerol + Glycerol 3-phosphate => H+ + CMP + Phosphatidylglycerophosphate (dihexadec-9-enoyl, n-C16_1) in the cytosol. Phosphatidylglycerol synthase (n-C16_1) (EC 2.7.8.5), no gene assigned.
- H2O + Phosphatidylglycerophosphate (dihexadec-9-enoyl, n-C16_1) => Phosphate + Phosphatidylglycerol (dihexadec-9-enoyl, n-C16_1) in the cytosol. phosphatidylglycerol phosphate phosphatase (n-C16_1) (EC 3.1.3.27), no gene assigned.
- Palmitoyl-ACP (n-C16_0ACP) + Glycerol 3-phosphate => acyl carrier protein + 1-hexadecanoyl-sn-glycerol 3-phosphate in the cytosol. glycerol-3-phosphate acyltransferase (C16_0) (EC 2.3.1.15), no gene assigned.
- Palmitoyl-ACP (n-C16_0ACP) + 1-hexadecanoyl-sn-glycerol 3-phosphate => acyl carrier protein + 1,2-dihexadecanoyl-sn-glycerol 3-phosphate in the cytosol. 1-hexadecanoyl-sn-glycerol 3-phosphate O-acyltransferase (n-C16_0) (EC 2.3.1.51), no gene assigned.
- H+ + 1,2-dihexadecanoyl-sn-glycerol 3-phosphate + CTP => Diphosphate + CDP-1,2-dihexadecanoylglycerol in the cytosol. CDP-diacylglycerol synthetase (n-C16_0) (EC 2.7.7.41), no gene assigned.
- CDP-1,2-dihexadecanoylglycerol + Glycerol 3-phosphate => H+ + CMP + Phosphatidylglycerophosphate (dihexadecanoyl, n-C16_0) in the cytosol. Phosphatidylglycerol synthase (n-C16_0) (EC 2.7.8.5), no gene assigned.
- H2O + Phosphatidylglycerophosphate (dihexadecanoyl, n-C16_0) => Phosphate + Phosphatidylglycerol (dihexadecanoyl, n-C16_0) in the cytosol. phosphatidylglycerol phosphate phosphatase (n-C16_0) (EC 3.1.3.27), no gene assigned.
- H2O + 1,2-dihexadecanoyl-sn-glycerol 3-phosphate => Phosphate + 1,2-Diacyl-sn-glycerol (dihexadecanoyl, n-C16_0) in the cytosol. Phosphatidate phosphatase (n-C16_0) (EC 3.1.3.4), no gene assigned.
- cis-octadec-11-enoyl-[acyl-carrier protein] (n-C18_1) + Glycerol 3-phosphate => acyl carrier protein + 1-octadec-11-enoyl-sn-glycerol 3-phosphate in the cytosol. glycerol-3-phosphate acyltransferase (C18_1) (EC 2.3.1.15), no gene assigned.
- 1-octadec-11-enoyl-sn-glycerol 3-phosphate + cis-octadec-11-enoyl-[acyl-carrier protein] (n-C18_1) => acyl carrier protein + 1,2-dioctadec-11-enoyl-sn-glycerol 3-phosphate in the cytosol. 1-octadec-7-enoyl-sn-glycerol 3-phosphate O-acyltransferase (n-C18_1) (EC 2.3.1.51), no gene assigned.
- H+ + 1,2-dioctadec-11-enoyl-sn-glycerol 3-phosphate + CTP => Diphosphate + CDP-1,2-dioctadec-11-enoylglycerol in the cytosol. CDP-diacylglycerol synthetase (n-C18_1) (EC 2.7.7.41), no gene assigned.
- CDP-1,2-dioctadec-11-enoylglycerol + Glycerol 3-phosphate => H+ + CMP + Phosphatidylglycerophosphate (dioctadec-11-enoyl, n-C18_1) in the cytosol. Phosphatidylglycerol synthase (n-C18_1) (EC 2.7.8.5), no gene assigned.
- H2O + Phosphatidylglycerophosphate (dioctadec-11-enoyl, n-C18_1) => Phosphate + Phosphatidylglycerol (dioctadec-enoyl, n-C18_1) in the cytosol. phosphatidylglycerol phosphate phosphatase (n-C18_1) (EC 3.1.3.27), no gene assigned.
- H2O + 1,2-dioctadec-11-enoyl-sn-glycerol 3-phosphate => Phosphate + 1,2-Diacyl-sn-glycerol (dioctadec-11-enoyl, n-C18_1) in the cytosol. Phosphatidate phosphatase (n-C18_1), no gene assigned.
- Octadecanoyl-ACP (n-C18_0ACP) + Glycerol 3-phosphate => acyl carrier protein + 1-octadecanoyl-sn-glycerol 3-phosphate in the cytosol. glycerol-3-phosphate acyltransferase (C18_0) (EC 2.3.1.15), no gene assigned.
- 1-octadecanoyl-sn-glycerol 3-phosphate + Octadecanoyl-ACP (n-C18_0ACP) => acyl carrier protein + 1,2-dioctadecanoyl-sn-glycerol 3-phosphate in the cytosol. 1-octadecanoyl-sn-glycerol 3-phosphate O-acyltransferase (n-C18_0) (EC 2.3.1.51), no gene assigned.
- H2O + 1,2-dioctadecanoyl-sn-glycerol 3-phosphate => Phosphate + 1,2-Diacyl-sn-glycerol (dioctadecanoyl, n-C18_0) in the cytosol. Phosphatidate phosphatase (n-C18_0), no gene assigned.
- H+ + 1,2-dioctadecanoyl-sn-glycerol 3-phosphate + CTP => Diphosphate + CDP-1,2-dioctadecanoylglycerol in the cytosol. CDP-diacylglycerol synthetase (n-C18_0) (EC 2.7.7.41), no gene assigned.
- CDP-1,2-dioctadecanoylglycerol + Glycerol 3-phosphate => H+ + CMP + Phosphatidylglycerophosphate (dioctadecanoyl, n-C18_0) in the cytosol. Phosphatidylglycerol synthase (n-C18_0) (EC 2.7.8.5), no gene assigned.
- H2O + Phosphatidylglycerophosphate (dioctadecanoyl, n-C18_0) => Phosphate + Phosphatidylglycerol (dioctadecanoyl, n-C18_0) in the cytosol. phosphatidylglycerol phosphate phosphatase (n-C18_0) (EC 3.1.3.27), no gene assigned.

Subsystem: Glycerophospholipid metabolism